Biosynthesis of amino acids - Aurantiacibacter gangjinensis
KEGG pathway egn01230
Organism: Aurantiacibacter gangjinensis (Prokaryotes > Bacteria > Alphaproteobacteria > Aurantiacibacter)
Projected from a reference pathway through KEGG orthologs, so not all of it need apply to this organism.
Class: Pathway map

Valine/isoleucine biosynthesis, pyruvate => valine / 2-oxobutanoate => isoleucine (module M00019, complete in this genome)
(1) Pyruvate => (S)-2-Acetolactate. (S)-2-Acetolactate + CO2 <=> 2 Pyruvate (R00226, EC 2.2.1.6). Catalysed by acetolactate synthase I/II/III large subunit: BMF35_a1802, BMF35_a2287; acetolactate synthase I/III small subunit: BMF35_a1801.
(2) (S)-2-Acetolactate <=> 3-Hydroxy-3-methyl-2-oxobutanoic acid (R05071, EC 1.1.1.86). Catalysed by ketol-acid reductoisomerase: BMF35_a1799.
(3) 3-Hydroxy-3-methyl-2-oxobutanoic acid => (R)-2,3-Dihydroxy-3-methylbutanoate. (R)-2,3-Dihydroxy-3-methylbutanoate + NADP+ <=> 3-Hydroxy-3-methyl-2-oxobutanoic acid + NADPH + H+ (R04440, EC 1.1.1.86). Catalysed by ketol-acid reductoisomerase: BMF35_a1799.
  Alternative to steps 2-3: (S)-2-Acetolactate => (R)-2,3-Dihydroxy-3-methylbutanoate. (R)-2,3-Dihydroxy-3-methylbutanoate + NADP+ <=> (S)-2-Acetolactate + NADPH + H+ (R04439, EC 1.1.1.86). Catalysed by ketol-acid reductoisomerase: BMF35_a1799.
(4) (R)-2,3-Dihydroxy-3-methylbutanoate => 3-Methyl-2-oxobutanoic acid. (R)-2,3-Dihydroxy-3-methylbutanoate <=> 3-Methyl-2-oxobutanoic acid + H2O (R04441, EC 4.2.1.9). Catalysed by dihydroxy-acid dehydratase: BMF35_a2056.
(5) 3-Methyl-2-oxobutanoic acid <=> L-Valine. L-Valine + 2-Oxoglutarate <=> 3-Methyl-2-oxobutanoic acid + L-Glutamate (R01214, EC 2.6.1.42). Catalysed by branched-chain amino acid aminotransferase: BMF35_a1456.
(6) New starting compound: 2-Oxobutanoate => (S)-2-Aceto-2-hydroxybutanoate. Pyruvate + 2-Oxobutanoate <=> (S)-2-Aceto-2-hydroxybutanoate + CO2 (R08648, EC 2.2.1.6). Catalysed by acetolactate synthase I/II/III large subunit: BMF35_a1802, BMF35_a2287; acetolactate synthase I/III small subunit: BMF35_a1801.
(7) (S)-2-Aceto-2-hydroxybutanoate <=> (R)-3-Hydroxy-3-methyl-2-oxopentanoate (R05069, EC 1.1.1.86). Catalysed by ketol-acid reductoisomerase: BMF35_a1799.
(8) (R)-3-Hydroxy-3-methyl-2-oxopentanoate => (R)-2,3-Dihydroxy-3-methylpentanoate. (R)-2,3-Dihydroxy-3-methylpentanoate + NADP+ <=> (R)-3-Hydroxy-3-methyl-2-oxopentanoate + NADPH + H+ (R05068, EC 1.1.1.86). Catalysed by ketol-acid reductoisomerase: BMF35_a1799.
(9) (R)-2,3-Dihydroxy-3-methylpentanoate => (S)-3-Methyl-2-oxopentanoic acid. (R)-2,3-Dihydroxy-3-methylpentanoate <=> (S)-3-Methyl-2-oxopentanoic acid + H2O (R05070, EC 4.2.1.9). Catalysed by dihydroxy-acid dehydratase: BMF35_a2056.
(10) (S)-3-Methyl-2-oxopentanoic acid <=> L-Isoleucine. L-Isoleucine + 2-Oxoglutarate <=> (S)-3-Methyl-2-oxopentanoic acid + L-Glutamate (R02199, EC 2.6.1.42). Catalysed by branched-chain amino acid aminotransferase: BMF35_a1456.

Lysine biosynthesis, succinyl-DAP pathway, aspartate => lysine (module M00016, complete in this genome)
(1) L-Aspartate => 4-Phospho-L-aspartate. ATP + L-Aspartate <=> ADP + 4-Phospho-L-aspartate (R00480, EC 2.7.2.4). Catalysed by aspartate kinase: BMF35_a0353.
(2) 4-Phospho-L-aspartate => L-Aspartate 4-semialdehyde. L-Aspartate 4-semialdehyde + Orthophosphate + NADP+ <=> 4-Phospho-L-aspartate + NADPH + H+ (R02291, EC 1.2.1.11). Catalysed by aspartate-semialdehyde dehydrogenase: BMF35_a1658.
(3) L-Aspartate 4-semialdehyde => (2S,4S)-4-Hydroxy-2,3,4,5-tetrahydrodipicolinate. L-Aspartate 4-semialdehyde + Pyruvate <=> (2S,4S)-4-Hydroxy-2,3,4,5-tetrahydrodipicolinate + H2O (R10147, EC 4.3.3.7). Catalysed by 4-hydroxy-tetrahydrodipicolinate synthase: BMF35_a1570.
(4) (2S,4S)-4-Hydroxy-2,3,4,5-tetrahydrodipicolinate => 2,3,4,5-Tetrahydrodipicolinate. 2,3,4,5-Tetrahydrodipicolinate + NAD+ + H2O <=> (2S,4S)-4-Hydroxy-2,3,4,5-tetrahydrodipicolinate + NADH + H+ (R04198, EC 1.17.1.8). Catalysed by 4-hydroxy-tetrahydrodipicolinate reductase: BMF35_b0223. Alternatively: 2,3,4,5-Tetrahydrodipicolinate + NADP+ + H2O <=> (2S,4S)-4-Hydroxy-2,3,4,5-tetrahydrodipicolinate + NADPH + H+ (R04199, EC 1.17.1.8). Catalysed by 4-hydroxy-tetrahydrodipicolinate reductase: BMF35_b0223.
(5) 2,3,4,5-Tetrahydrodipicolinate => N-Succinyl-2-L-amino-6-oxoheptanedioate. Succinyl-CoA + 2,3,4,5-Tetrahydrodipicolinate + H2O <=> CoA + N-Succinyl-2-L-amino-6-oxoheptanedioate (R04365, EC 2.3.1.117). Catalysed by 2,3,4,5-tetrahydropyridine-2,6-dicarboxylate N-succinyltransferase: BMF35_a1178.
(6) N-Succinyl-2-L-amino-6-oxoheptanedioate => N-Succinyl-LL-2,6-diaminoheptanedioate. N-Succinyl-LL-2,6-diaminoheptanedioate + 2-Oxoglutarate <=> N-Succinyl-2-L-amino-6-oxoheptanedioate + L-Glutamate (R04475, EC 2.6.1.17). Catalysed by acetylornithine/N-succinyldiaminopimelate aminotransferase: BMF35_a0813.
(7) N-Succinyl-LL-2,6-diaminoheptanedioate => LL-2,6-Diaminoheptanedioate. N-Succinyl-LL-2,6-diaminoheptanedioate + H2O <=> Succinate + LL-2,6-Diaminoheptanedioate (R02734, EC 3.5.1.18). Catalysed by succinyl-diaminopimelate desuccinylase: BMF35_b0218.
(8) LL-2,6-Diaminoheptanedioate <=> meso-2,6-Diaminoheptanedioate (R02735, EC 5.1.1.7). Catalysed by diaminopimelate epimerase: BMF35_a2162.
(9) meso-2,6-Diaminoheptanedioate => L-Lysine. meso-2,6-Diaminoheptanedioate <=> L-Lysine + CO2 (R00451, EC 4.1.1.20). Catalysed by diaminopimelate decarboxylase: BMF35_a1355, BMF35_a2046.

Histidine biosynthesis, PRPP => histidine (module M00026, complete in this genome)
(1) 5-Phospho-alpha-D-ribose 1-diphosphate => 1-(5-Phospho-D-ribosyl)-ATP. 1-(5-Phospho-D-ribosyl)-ATP + Diphosphate <=> ATP + 5-Phospho-alpha-D-ribose 1-diphosphate (R01071, EC 2.4.2.17). Catalysed by ATP phosphoribosyltransferase: BMF35_a2395; ATP phosphoribosyltransferase regulatory subunit: BMF35_a1343.
(2) 1-(5-Phospho-D-ribosyl)-ATP => Phosphoribosyl-AMP. 1-(5-Phospho-D-ribosyl)-ATP + H2O <=> Phosphoribosyl-AMP + Diphosphate (R04035, EC 3.6.1.31). Catalysed by phosphoribosyl-ATP pyrophosphohydrolase: BMF35_a1188.
(3) Phosphoribosyl-AMP => 5-(5-Phospho-D-ribosylaminoformimino)-1-(5-phosphoribosyl)-imidazole-4-carboxamide. Phosphoribosyl-AMP + H2O <=> 5-(5-Phospho-D-ribosylaminoformimino)-1-(5-phosphoribosyl)-imidazole-4-carboxamide (R04037, EC 3.5.4.19). Catalysed by phosphoribosyl-AMP cyclohydrolase: BMF35_a1898.
(4) 5-(5-Phospho-D-ribosylaminoformimino)-1-(5-phosphoribosyl)-imidazole-4-carboxamide <=> N-(5'-Phospho-D-1'-ribulosylformimino)-5-amino-1-(5''-phospho-D-ribosyl)-4-imidazolecarboxamide (R04640, EC 5.3.1.16). Catalysed by phosphoribosylformimino-5-aminoimidazole carboxamide ribotide isomerase: BMF35_a1185.
(5) N-(5'-Phospho-D-1'-ribulosylformimino)-5-amino-1-(5''-phospho-D-ribosyl)-4-imidazolecarboxamide => D-erythro-1-(Imidazol-4-yl)glycerol 3-phosphate. N-(5'-Phospho-D-1'-ribulosylformimino)-5-amino-1-(5''-phospho-D-ribosyl)-4-imidazolecarboxamide + L-Glutamine <=> D-erythro-1-(Imidazol-4-yl)glycerol 3-phosphate + 1-(5'-Phosphoribosyl)-5-amino-4-imidazolecarboxamide + L-Glutamate (R04558, EC 4.3.2.10). Catalysed by imidazole glycerol-phosphate synthase subunit HisF: BMF35_a1186; imidazole glycerol-phosphate synthase subunit HisH: BMF35_a1184.
(6) D-erythro-1-(Imidazol-4-yl)glycerol 3-phosphate => 3-(Imidazol-4-yl)-2-oxopropyl phosphate. D-erythro-1-(Imidazol-4-yl)glycerol 3-phosphate <=> 3-(Imidazol-4-yl)-2-oxopropyl phosphate + H2O (R03457, EC 4.2.1.19). Catalysed by imidazoleglycerol-phosphate dehydratase: BMF35_a1183.
(7) 3-(Imidazol-4-yl)-2-oxopropyl phosphate => L-Histidinol phosphate. L-Histidinol phosphate + 2-Oxoglutarate <=> 3-(Imidazol-4-yl)-2-oxopropyl phosphate + L-Glutamate (R03243, EC 2.6.1.9). Catalysed by histidinol-phosphate aminotransferase: BMF35_a0954.
(8) L-Histidinol phosphate => L-Histidinol. L-Histidinol phosphate + H2O <=> L-Histidinol + Orthophosphate (R03013, EC 3.1.3.15). Catalysed by histidinol-phosphatase: BMF35_a0798.
(9) L-Histidinol => L-Histidinal. L-Histidinol + NAD+ <=> L-Histidinal + NADH + H+ (R03012, EC 1.1.1.23). Catalysed by histidinol dehydrogenase: BMF35_a2396.
(10) L-Histidinal => L-Histidine. L-Histidinal + H2O + NAD+ <=> L-Histidine + NADH + H+ (R01163, EC 1.1.1.23). Catalysed by histidinol dehydrogenase: BMF35_a2396.

Shikimate pathway, phosphoenolpyruvate + erythrose-4P => chorismate (module M00022, complete in this genome)
(1) Phosphoenolpyruvate + D-Erythrose 4-phosphate => 2-Dehydro-3-deoxy-D-arabino-heptonate 7-phosphate. Phosphoenolpyruvate + D-Erythrose 4-phosphate + H2O <=> 2-Dehydro-3-deoxy-D-arabino-heptonate 7-phosphate + Orthophosphate (R01826, EC 2.5.1.54). Catalysed by 3-deoxy-7-phosphoheptulonate synthase: BMF35_a1444.
(2) 2-Dehydro-3-deoxy-D-arabino-heptonate 7-phosphate => 3-Dehydroquinate. 2-Dehydro-3-deoxy-D-arabino-heptonate 7-phosphate <=> 3-Dehydroquinate + Orthophosphate (R03083, EC 4.2.3.4). Catalysed by 3-dehydroquinate synthase: BMF35_a2109.
(3) 3-Dehydroquinate => 3-Dehydroshikimate. 3-Dehydroquinate <=> 3-Dehydroshikimate + H2O (R03084, EC 4.2.1.10). Catalysed by 3-dehydroquinate dehydratase II: BMF35_a2246.
(4) 3-Dehydroshikimate => Shikimate. Shikimate + NADP+ <=> 3-Dehydroshikimate + NADPH + H+ (R02413, EC 1.1.1.25). Catalysed by shikimate dehydrogenase: BMF35_a0681.
(5) Shikimate => Shikimate 3-phosphate. ATP + Shikimate <=> ADP + Shikimate 3-phosphate (R02412, EC 2.7.1.71). Catalysed by shikimate kinase: BMF35_a2108.
(6) Shikimate 3-phosphate => 5-O-(1-Carboxyvinyl)-3-phosphoshikimate. Phosphoenolpyruvate + Shikimate 3-phosphate <=> Orthophosphate + 5-O-(1-Carboxyvinyl)-3-phosphoshikimate (R03460, EC 2.5.1.19). Catalysed by 3-phosphoshikimate 1-carboxyvinyltransferase: BMF35_a1644.
(7) 5-O-(1-Carboxyvinyl)-3-phosphoshikimate => Chorismate. 5-O-(1-Carboxyvinyl)-3-phosphoshikimate <=> Chorismate + Orthophosphate (R01714, EC 4.2.3.5). Catalysed by chorismate synthase: BMF35_b0028.

Tryptophan biosynthesis, chorismate => tryptophan (module M00023, complete in this genome)
(1) Chorismate => Anthranilate. Chorismate + Ammonia <=> Anthranilate + Pyruvate + H2O (R00985, EC 4.1.3.27). Catalysed by anthranilate synthase component I: BMF35_a1974; anthranilate synthase component II: BMF35_a1977. Alternatively: Chorismate + L-Glutamine <=> Anthranilate + Pyruvate + L-Glutamate (R00986, EC 4.1.3.27). Catalysed by anthranilate synthase component I: BMF35_a1974; anthranilate synthase component II: BMF35_a1977.
(2) Anthranilate => N-(5-Phospho-D-ribosyl)anthranilate. N-(5-Phospho-D-ribosyl)anthranilate + Diphosphate <=> Anthranilate + 5-Phospho-alpha-D-ribose 1-diphosphate (R01073, EC 2.4.2.18). Catalysed by anthranilate phosphoribosyltransferase: BMF35_a1978.
(3) N-(5-Phospho-D-ribosyl)anthranilate <=> 1-(2-Carboxyphenylamino)-1-deoxy-D-ribulose 5-phosphate (R03509, EC 5.3.1.24). Catalysed by phosphoribosylanthranilate isomerase: BMF35_a1618.
(4) 1-(2-Carboxyphenylamino)-1-deoxy-D-ribulose 5-phosphate => Indoleglycerol phosphate. 1-(2-Carboxyphenylamino)-1-deoxy-D-ribulose 5-phosphate <=> Indoleglycerol phosphate + CO2 + H2O (R03508, EC 4.1.1.48). Catalysed by indole-3-glycerol phosphate synthase: BMF35_a1979.
(5) Indoleglycerol phosphate => L-Tryptophan. L-Serine + Indoleglycerol phosphate <=> L-Tryptophan + D-Glyceraldehyde 3-phosphate + H2O (R02722, EC 4.2.1.20). Catalysed by tryptophan synthase alpha chain: BMF35_a1614; tryptophan synthase beta chain: BMF35_a1616.

Glycolysis, core module involving three-carbon compounds (module M00002, complete in this genome)
(1) Glycerone phosphate <=> D-Glyceraldehyde 3-phosphate. D-Glyceraldehyde 3-phosphate <=> Glycerone phosphate (R01015, EC 5.3.1.1). Catalysed by triosephosphate isomerase (TIM): BMF35_a1972.
(2) D-Glyceraldehyde 3-phosphate <=> 3-Phospho-D-glyceroyl phosphate. D-Glyceraldehyde 3-phosphate + Orthophosphate + NAD+ <=> 3-Phospho-D-glyceroyl phosphate + NADH + H+ (R01061, EC 1.2.1.12). Catalysed by glyceraldehyde 3-phosphate dehydrogenase (phosphorylating): BMF35_a1753.
(3) 3-Phospho-D-glyceroyl phosphate <=> 3-Phospho-D-glycerate. ATP + 3-Phospho-D-glycerate <=> ADP + 3-Phospho-D-glyceroyl phosphate (R01512, EC 2.7.2.3). Catalysed by phosphoglycerate kinase: BMF35_a1754.
(4) 3-Phospho-D-glycerate <=> 2-Phospho-D-glycerate. 2-Phospho-D-glycerate <=> 3-Phospho-D-glycerate (R01518, EC 5.4.2.11). Catalysed by 2,3-bisphosphoglycerate-dependent phosphoglycerate mutase: BMF35_a0765.
(5) 2-Phospho-D-glycerate <=> Phosphoenolpyruvate. 2-Phospho-D-glycerate <=> Phosphoenolpyruvate + H2O (R00658, EC 4.2.1.11). Catalysed by enolase 1/2/3: BMF35_a1843.
(6) Phosphoenolpyruvate => Pyruvate. ATP + Pyruvate <=> ADP + Phosphoenolpyruvate (R00200, EC 2.7.1.40). Catalysed by pyruvate kinase: BMF35_a0366.

Threonine biosynthesis, aspartate => homoserine => threonine (module M00018, complete in this genome)
(1) L-Aspartate => 4-Phospho-L-aspartate. Reaction R00480 (BMF35_a0353), as in step 1 of module M00016.
(2) 4-Phospho-L-aspartate => L-Aspartate 4-semialdehyde. Reaction R02291 (BMF35_a1658), as in step 2 of module M00016.
(3) L-Aspartate 4-semialdehyde => L-Homoserine. L-Homoserine + NAD+ <=> L-Aspartate 4-semialdehyde + NADH + H+ (R01773, EC 1.1.1.3). Catalysed by homoserine dehydrogenase: BMF35_a0793. Alternatively: L-Homoserine + NADP+ <=> L-Aspartate 4-semialdehyde + NADPH + H+ (R01775, EC 1.1.1.3). Catalysed by homoserine dehydrogenase: BMF35_a0793.
(4) L-Homoserine => O-Phospho-L-homoserine. ATP + L-Homoserine <=> ADP + O-Phospho-L-homoserine (R01771, EC 2.7.1.39). Catalysed by homoserine kinase type II: BMF35_a0232.
(5) O-Phospho-L-homoserine => L-Threonine. O-Phospho-L-homoserine + H2O <=> L-Threonine + Orthophosphate (R01466, EC 4.2.3.1). Catalysed by threonine synthase: BMF35_a1375.

Ornithine biosynthesis, glutamate => ornithine (module M00028, complete in this genome)
(1) L-Glutamate => N-Acetyl-L-glutamate. Acetyl-CoA + L-Glutamate <=> CoA + N-Acetyl-L-glutamate (R00259, EC 2.3.1.1). Catalysed by glutamate N-acetyltransferase / amino-acid N-acetyltransferase: BMF35_a2083.
(2) N-Acetyl-L-glutamate => N-Acetyl-L-glutamate 5-phosphate. ATP + N-Acetyl-L-glutamate <=> ADP + N-Acetyl-L-glutamate 5-phosphate (R02649, EC 2.7.2.8). Catalysed by acetylglutamate kinase: BMF35_a0374.
(3) N-Acetyl-L-glutamate 5-phosphate => N-Acetyl-L-glutamate 5-semialdehyde. N-Acetyl-L-glutamate 5-semialdehyde + Orthophosphate + NADP+ <=> N-Acetyl-L-glutamate 5-phosphate + NADPH + H+ (R03443, EC 1.2.1.38). Catalysed by N-acetyl-gamma-glutamyl-phosphate reductase: BMF35_a0204.
(4) N-Acetyl-L-glutamate 5-semialdehyde => N-Acetylornithine. N-Acetylornithine + 2-Oxoglutarate <=> N-Acetyl-L-glutamate 5-semialdehyde + L-Glutamate (R02283, EC 2.6.1.11). Catalysed by acetylornithine/N-succinyldiaminopimelate aminotransferase: BMF35_a0813.
(5) N-Acetylornithine => L-Ornithine. N-Acetylornithine + L-Glutamate <=> L-Ornithine + N-Acetyl-L-glutamate (R02282, EC 2.3.1.35). Catalysed by glutamate N-acetyltransferase / amino-acid N-acetyltransferase: BMF35_a2083.

Pentose phosphate pathway, non-oxidative phase, fructose-6P => ribose-5P (module M00007, complete in this genome)
(1) D-Fructose 6-phosphate + D-Glyceraldehyde 3-phosphate <=> D-Erythrose 4-phosphate + D-Xylulose 5-phosphate (R01067, EC 2.2.1.1). Catalysed by transketolase: BMF35_a1752.
(2) D-Erythrose 4-phosphate + D-Fructose 6-phosphate <=> Sedoheptulose 7-phosphate + D-Glyceraldehyde 3-phosphate. Sedoheptulose 7-phosphate + D-Glyceraldehyde 3-phosphate <=> D-Erythrose 4-phosphate + D-Fructose 6-phosphate (R08575, EC 2.2.1.2). Catalysed by transaldolase: BMF35_a0341, BMF35_a0346.
(3) Sedoheptulose 7-phosphate + D-Glyceraldehyde 3-phosphate <=> D-Ribose 5-phosphate + D-Xylulose 5-phosphate (R01641, EC 2.2.1.1). Catalysed by transketolase: BMF35_a1752.
(4) D-Xylulose 5-phosphate <=> D-Ribulose 5-phosphate. D-Ribulose 5-phosphate <=> D-Xylulose 5-phosphate (R01529, EC 5.1.3.1). Catalysed by ribulose-phosphate 3-epimerase: BMF35_a0564.
(5) D-Ribulose 5-phosphate <=> D-Ribose 5-phosphate. D-Ribose 5-phosphate <=> D-Ribulose 5-phosphate (R01056, EC 5.3.1.6). Catalysed by ribose 5-phosphate isomerase B: BMF35_a1827.

Serine biosynthesis, glycerate-3P => serine (module M00020, complete in this genome)
(1) 3-Phospho-D-glycerate <=> 3-Phosphonooxypyruvate. 3-Phospho-D-glycerate + NAD+ <=> 3-Phosphonooxypyruvate + NADH + H+ (R01513, EC 1.1.1.95). Catalysed by D-3-phosphoglycerate dehydrogenase / 2-oxoglutarate reductase: BMF35_a1342.
(2) 3-Phosphonooxypyruvate <=> O-Phospho-L-serine. O-Phospho-L-serine + 2-Oxoglutarate <=> 3-Phosphonooxypyruvate + L-Glutamate (R04173, EC 2.6.1.52). Catalysed by phosphoserine aminotransferase: BMF35_a1341.
(3) O-Phospho-L-serine => L-Serine. O-Phospho-L-serine + H2O <=> L-Serine + Orthophosphate (R00582, EC 3.1.3.3). Catalysed by phosphoserine phosphatase: BMF35_a1804.

Phenylalanine biosynthesis, chorismate => phenylpyruvate => phenylalanine (module M00024, complete in this genome)
(1) Chorismate <=> Prephenate (R01715, EC 5.4.99.5). Catalysed by chorismate mutase: BMF35_a2224.
(2) Prephenate => Phenylpyruvate. Prephenate <=> Phenylpyruvate + H2O + CO2 (R01373, EC 4.2.1.51). Catalysed by prephenate dehydratase: BMF35_b0056.
(3) Phenylpyruvate => L-Phenylalanine. L-Phenylalanine + 2-Oxoglutarate <=> Phenylpyruvate + L-Glutamate (R00694, EC 2.6.1.57, 2.6.1.9). Catalysed by histidinol-phosphate aminotransferase: BMF35_a0954; aromatic-amino-acid transaminase: BMF35_a1072.

Tyrosine biosynthesis, chorismate => arogenate => tyrosine (module M00040, complete in this genome)
(1) Chorismate => Prephenate. Reaction R01715 (BMF35_a2224), as in step 1 of module M00024.
(2) Prephenate => L-Arogenate. Oxaloacetate + L-Arogenate <=> L-Aspartate + Prephenate (R01731, EC 2.6.1.57). Catalysed by aromatic-amino-acid transaminase: BMF35_a1072.
(3) L-Arogenate => L-Tyrosine. L-Arogenate + NAD+ <=> L-Tyrosine + CO2 + NADH + H+ (R00732, EC 1.3.1.43). Catalysed by cyclohexadieny/prephenate dehydrogenase: BMF35_a0953.

Citrate cycle, first carbon oxidation, oxaloacetate => 2-oxoglutarate (module M00010, complete in this genome)
(1) Oxaloacetate + Acetyl-CoA => Citrate. Citrate + CoA <=> Acetyl-CoA + H2O + Oxaloacetate (R00351, EC 2.3.3.1). Catalysed by citrate synthase: BMF35_a1986.
(2) Citrate => Isocitrate. Citrate <=> cis-Aconitate + H2O (R01325, EC 4.2.1.3). Catalysed by aconitate hydratase A / 2-methylisocitrate dehydratase: BMF35_b0035. Then: Isocitrate <=> cis-Aconitate + H2O (R01900, EC 4.2.1.3). Catalysed by aconitate hydratase A / 2-methylisocitrate dehydratase: BMF35_b0035. Alternatively: Citrate <=> Isocitrate (R01324, EC 4.2.1.3). Catalysed by aconitate hydratase A / 2-methylisocitrate dehydratase: BMF35_b0035.
(3) Isocitrate => 2-Oxoglutarate. Isocitrate + NADP+ <=> Oxalosuccinate + NADPH + H+ (R01899, EC 1.1.1.42). Catalysed by isocitrate dehydrogenase: BMF35_a0916, BMF35_a1586. Then: Oxalosuccinate <=> 2-Oxoglutarate + CO2 (R00268, EC 1.1.1.42). Catalysed by isocitrate dehydrogenase: BMF35_a0916, BMF35_a1586. Alternatively: Isocitrate + NADP+ <=> 2-Oxoglutarate + CO2 + NADPH + H+ (R00267, EC 1.1.1.42). Catalysed by isocitrate dehydrogenase: BMF35_a0916, BMF35_a1586.

Proline biosynthesis, glutamate => proline (module M00015, complete in this genome)
(1) L-Glutamate => L-Glutamyl 5-phosphate. ATP + L-Glutamate <=> ADP + L-Glutamyl 5-phosphate (R00239, EC 2.7.2.11). Catalysed by glutamate 5-kinase: BMF35_a0164.
(2) L-Glutamyl 5-phosphate => L-Glutamate 5-semialdehyde. L-Glutamate 5-semialdehyde + Orthophosphate + NADP+ <=> L-Glutamyl 5-phosphate + NADPH + H+ (R03313, EC 1.2.1.41). Catalysed by glutamate-5-semialdehyde dehydrogenase: BMF35_a0724.
(3) L-Glutamate 5-semialdehyde => (S)-1-Pyrroline-5-carboxylate. L-Glutamate 5-semialdehyde <=> (S)-1-Pyrroline-5-carboxylate + H2O (R03314). Non-enzymatic.
(4) (S)-1-Pyrroline-5-carboxylate => L-Proline. L-Proline + NADP+ <=> (S)-1-Pyrroline-5-carboxylate + NADPH + H+ (R01251, EC 1.5.1.2). Catalysed by pyrroline-5-carboxylate reductase: BMF35_a0169.

Arginine biosynthesis, ornithine => arginine (module M00844, complete in this genome)
(1) Carbamoyl phosphate + L-Ornithine => L-Citrulline. Carbamoyl phosphate + L-Ornithine <=> Orthophosphate + L-Citrulline (R01398, EC 2.1.3.3). Catalysed by ornithine carbamoyltransferase: BMF35_a0814.
(2) L-Citrulline + L-Aspartate => N-(L-Arginino)succinate. ATP + L-Citrulline + L-Aspartate <=> AMP + Diphosphate + N-(L-Arginino)succinate (R01954, EC 6.3.4.5). Catalysed by argininosuccinate synthase: BMF35_a1550.
(3) N-(L-Arginino)succinate => L-Arginine + Fumarate. N-(L-Arginino)succinate <=> Fumarate + L-Arginine (R01086, EC 4.3.2.1). Catalysed by argininosuccinate lyase: BMF35_a1353.

Cysteine biosynthesis, serine => cysteine (module M00021, complete in this genome)
(1) L-Serine => O-Acetyl-L-serine. L-Serine + Acetyl-CoA <=> O-Acetyl-L-serine + CoA (R00586, EC 2.3.1.30). Catalysed by serine O-acetyltransferase: BMF35_a2426.
(2) O-Acetyl-L-serine + Hydrogen sulfide => L-Cysteine. O-Acetyl-L-serine + Hydrogen sulfide <=> L-Cysteine + Acetate (R00897, EC 2.5.1.47). Catalysed by cysteine synthase: BMF35_a0190, BMF35_a1899.

Methionine biosynthesis, aspartate => homoserine => methionine (module M00017, partly present)
(1) L-Aspartate => 4-Phospho-L-aspartate. Reaction R00480 (BMF35_a0353), as in step 1 of module M00016.
(2) 4-Phospho-L-aspartate => L-Aspartate 4-semialdehyde. Reaction R02291 (BMF35_a1658), as in step 2 of module M00016.
(3) L-Aspartate 4-semialdehyde => L-Homoserine. Reaction R01773 (BMF35_a0793), as in step 3 of module M00018. Alternatively: Reaction R01775 (BMF35_a0793), as in step 3 of module M00018.
(4) L-Homoserine => O-Succinyl-L-homoserine. Succinyl-CoA + L-Homoserine <=> CoA + O-Succinyl-L-homoserine (R01777, EC 2.3.1.46). Catalysed by homoserine O-acetyltransferase/O-succinyltransferase: BMF35_a0955.
(5) O-Succinyl-L-homoserine => L-Cystathionine. Reaction R03260. No gene is listed for this step.
(6) From the product of step 3: L-Homoserine => O-Phospho-L-homoserine. Reaction R01771 (BMF35_a0232), as in step 4 of module M00018.
(7) O-Phospho-L-homoserine => L-Cystathionine. Reaction R13363. No gene is listed for this step.
(8) L-Cystathionine => L-Homocysteine. L-Cystathionine + H2O <=> L-Homocysteine + Ammonia + Pyruvate (R01286, EC 4.4.1.13). Catalysed by cysteine-S-conjugate beta-lyase: BMF35_a0153.
(9) L-Homocysteine => L-Methionine. 5-Methyltetrahydrofolate + L-Homocysteine <=> Tetrahydrofolate + L-Methionine (R00946, EC 2.1.1.13). Catalysed by 5-methyltetrahydrofolate--homocysteine methyltransferase: BMF35_a2297, BMF35_a2298.

Tyrosine biosynthesis, chorismate => HPP => tyrosine (module M00025, partly present)
(1) Chorismate => Prephenate. Reaction R01715 (BMF35_a2224), as in step 1 of module M00024.
(2) Prephenate => 3-(4-Hydroxyphenyl)pyruvate. Prephenate + NAD+ <=> 3-(4-Hydroxyphenyl)pyruvate + CO2 + NADH + H+ (R01728, EC 1.3.1.12). Catalysed by cyclohexadieny/prephenate dehydrogenase: BMF35_a0953.
(3) 3-(4-Hydroxyphenyl)pyruvate => L-Tyrosine. L-Tyrosine + 2-Oxoglutarate <=> 3-(4-Hydroxyphenyl)pyruvate + L-Glutamate (R00734, EC 2.6.1.57, 2.6.1.9). Catalysed by histidinol-phosphate aminotransferase: BMF35_a0954; aromatic-amino-acid transaminase: BMF35_a1072.

Isoleucine biosynthesis, pyruvate => 2-oxobutanoate (module M00535, partly present)
(1) Pyruvate => (R)-2-Methylmalate. Reaction R07399. No gene is listed for this step.
(2) (R)-2-Methylmalate => 2-Methylmaleate. (R)-2-Methylmalate <=> 2-Methylmaleate + H2O (R03896, EC 4.2.1.35). Catalysed by 3-isopropylmalate/(R)-2-methylmalate dehydratase large subunit: BMF35_a0117, BMF35_a1262; 3-isopropylmalate/(R)-2-methylmalate dehydratase small subunit: BMF35_a0119, BMF35_a1261.
(3) 2-Methylmaleate => D-erythro-3-Methylmalate. 2-Methylmaleate + H2O <=> D-erythro-3-Methylmalate (R03898, EC 4.2.1.35). Catalysed by 3-isopropylmalate/(R)-2-methylmalate dehydratase large subunit: BMF35_a0117, BMF35_a1262; 3-isopropylmalate/(R)-2-methylmalate dehydratase small subunit: BMF35_a0119, BMF35_a1261.
(4) D-erythro-3-Methylmalate => 2-Oxobutanoate. 2-Oxobutanoate + CO2 + NADH + H+ <=> D-erythro-3-Methylmalate + NAD+ (R00994, EC 1.1.1.85). Catalysed by 3-isopropylmalate dehydrogenase: BMF35_a1464.

Further reactions
  L-Threonine => 2-Oxobutanoate. L-Threonine <=> 2-Oxobutanoate + Ammonia (R00996, EC 4.3.1.19). Catalysed by threonine dehydratase: BMF35_a0218, BMF35_a2136.
  L-Methionine => S-Adenosyl-L-methionine. Orthophosphate + Diphosphate + S-Adenosyl-L-methionine <=> ATP + L-Methionine + H2O (R00177, EC 2.5.1.6). Catalysed by S-adenosylmethionine synthetase: BMF35_a0887.
  D-Fructose 1,6-bisphosphate <=> D-Glyceraldehyde 3-phosphate. D-Fructose 1,6-bisphosphate <=> Glycerone phosphate + D-Glyceraldehyde 3-phosphate (R01068, EC 4.1.2.13). Catalysed by fructose-bisphosphate aldolase, class I: BMF35_a1757; fructose-bisphosphate aldolase, class II: BMF35_a0337.
  L-Arogenate => L-Phenylalanine. L-Arogenate <=> L-Phenylalanine + H2O + CO2 (R00691, EC 4.2.1.51). Catalysed by prephenate dehydratase: BMF35_b0056.
  D-Ribose 5-phosphate => 5-Phospho-alpha-D-ribose 1-diphosphate. ATP + D-Ribose 5-phosphate <=> AMP + 5-Phospho-alpha-D-ribose 1-diphosphate (R01049, EC 2.7.6.1). Catalysed by ribose-phosphate pyrophosphokinase: BMF35_a0797.
  3-Methyl-2-oxobutanoic acid => alpha-Isopropylmalate. alpha-Isopropylmalate + CoA <=> Acetyl-CoA + 3-Methyl-2-oxobutanoic acid + H2O (R01213, EC 2.3.3.13). Catalysed by 2-isopropylmalate synthase: BMF35_a1794.
  alpha-Isopropylmalate => (2R,3S)-3-Isopropylmalate. (2R,3S)-3-Isopropylmalate <=> alpha-Isopropylmalate (R10170, EC 4.2.1.33). Catalysed by 3-isopropylmalate/(R)-2-methylmalate dehydratase large subunit: BMF35_a0117, BMF35_a1262; 3-isopropylmalate/(R)-2-methylmalate dehydratase small subunit: BMF35_a0119, BMF35_a1261.
  (2R,3S)-3-Isopropylmalate => 4-Methyl-2-oxopentanoate. (2R,3S)-3-Isopropylmalate + NAD+ <=> 4-Methyl-2-oxopentanoate + CO2 + NADH + H+ (R10052, EC 1.1.1.85). Catalysed by 3-isopropylmalate dehydrogenase: BMF35_a1464.
  L-Aspartate => L-Asparagine. ATP + L-Aspartate + L-Glutamine + H2O <=> AMP + Diphosphate + L-Asparagine + L-Glutamate (R00578, EC 6.3.5.4). Catalysed by asparagine synthase (glutamine-hydrolysing): BMF35_a0494, BMF35_a1059, BMF35_a2036.
  L-Glutamate => L-Glutamine. ATP + L-Glutamate + Ammonia <=> ADP + Orthophosphate + L-Glutamine (R00253, EC 6.3.1.2). Catalysed by glutamine synthetase: BMF35_a0206.
  L-Glutamine => L-Glutamate. 2 L-Glutamate + NADP+ <=> L-Glutamine + 2-Oxoglutarate + NADPH + H+ (R00114, EC 1.4.1.13). Catalysed by glutamate synthase (NADPH) large chain: BMF35_a0482; glutamate synthase (NADPH) small chain: BMF35_a0483.
  L-Threonine <=> Glycine. L-Threonine <=> Glycine + Acetaldehyde (R00751, EC 4.1.2.48). Catalysed by threonine aldolase: BMF35_a0769.
  Glycine <=> L-Serine. 5,10-Methylenetetrahydrofolate + Glycine + H2O <=> Tetrahydrofolate + L-Serine (R00945, EC 2.1.2.1). Catalysed by glycine hydroxymethyltransferase: BMF35_a1826.
  L-Serine => Pyruvate. L-Serine <=> Pyruvate + Ammonia (R00220, EC 4.3.1.17, 4.3.1.19). Catalysed by L-serine dehydratase: BMF35_a0417; threonine dehydratase: BMF35_a0218, BMF35_a2136.
  (S)-1-Pyrroline-5-carboxylate => L-Proline. L-Proline + NAD+ <=> (S)-1-Pyrroline-5-carboxylate + NADH + H+ (R01248, EC 1.5.1.2). Catalysed by pyrroline-5-carboxylate reductase: BMF35_a0169.
  O-Phospho-L-serine => L-Cysteine. O-Phospho-L-serine + Hydrogen sulfide <=> L-Cysteine + Orthophosphate (R07274, EC 2.5.1.47). Catalysed by cysteine synthase: BMF35_a0190, BMF35_a1899.
  L-Phenylalanine => L-Tyrosine. Tetrahydrobiopterin + L-Phenylalanine + Oxygen <=> Dihydrobiopterin + L-Tyrosine + H2O (R01795, EC 1.14.16.1). Catalysed by phenylalanine-4-hydroxylase: BMF35_a0470.
  L-Histidinol => L-Histidine. L-Histidinol + 2 NAD+ + H2O <=> L-Histidine + 2 NADH + 2 H+ (R01158, EC 1.1.1.23). Catalysed by histidinol dehydrogenase: BMF35_a2396.
  L-Leucine <=> 4-Methyl-2-oxopentanoate. L-Leucine + 2-Oxoglutarate <=> 4-Methyl-2-oxopentanoate + L-Glutamate (R01090, EC 2.6.1.42). Catalysed by branched-chain amino acid aminotransferase: BMF35_a1456.

Modules complete in this genome
  Valine/isoleucine biosynthesis, pyruvate => valine / 2-oxobutanoate => isoleucine (M00019)
  Serine biosynthesis, glycerate-3P => serine (M00020)
  Cysteine biosynthesis, serine => cysteine (M00021)
  Shikimate pathway, phosphoenolpyruvate + erythrose-4P => chorismate (M00022)
  Tryptophan biosynthesis, chorismate => tryptophan (M00023)
  Phenylalanine biosynthesis, chorismate => phenylpyruvate => phenylalanine (M00024)
  Histidine biosynthesis, PRPP => histidine (M00026)
  Ornithine biosynthesis, glutamate => ornithine (M00028)
  Tyrosine biosynthesis, chorismate => arogenate => tyrosine (M00040)
  Citrate cycle, first carbon oxidation, oxaloacetate => 2-oxoglutarate (M00010)
  Glycolysis, core module involving three-carbon compounds (M00002)
  PRPP biosynthesis, ribose-5P => PRPP (M00005)
  Pentose phosphate pathway, non-oxidative phase, fructose-6P => ribose-5P (M00007)
  Proline biosynthesis, glutamate => proline (M00015)
  Lysine biosynthesis, succinyl-DAP pathway, aspartate => lysine (M00016)
  Threonine biosynthesis, aspartate => homoserine => threonine (M00018)
  Isoleucine biosynthesis, threonine => 2-oxobutanoate => isoleucine (M00570)
  Leucine biosynthesis, 2-oxoisovalerate => 2-oxoisocaproate (M00432)
  Arginine biosynthesis, ornithine => arginine (M00844)
